Purine and Pyrimidine Biosynthesis in Bacillus subtilis subsp. subtilis str. 168
Subsystem of TrL1_transposed_filled_constrained (YahyaFarooqi/AntiGEM), a genome-scale metabolic model of Bacillus subtilis subsp. subtilis str. 168. It holds 16 reactions and 15 genes.
The model file names no subsystems; reactions are grouped by the subsystem or pathway that their identifiers have in BiGG, VMH, KEGG or MetaCyc, so a group may be only a fragment of its pathway.

1. Aspartate carbamoyltransferase, EC 2.1.3.2
   L-Aspartate + Carbamoyl phosphate -> N-Carbamoyl-L-aspartate + H+ + Phosphate  (cytosol)
   Genes: pyrB

2. Dihydroorotase, EC 3.5.2.3
   N-Carbamoyl-L-aspartate + H+ -> (S)-Dihydroorotate + H2O  (cytosol)
   Genes: pyrC

3. Dihydoorotic acid dehydrogenase  irreversible, EC 1.3.99.11
   (S)-Dihydroorotate + O2 -> Hydrogen peroxide + Orotate  (cytosol)
   Genes: pyrK and pyrD

4. Orotate phosphoribosyltransferase, EC 2.4.2.10
   Orotate + 5-Phospho-alpha-D-ribose 1-diphosphate -> Orotidine 5'-phosphate + Diphosphate  (cytosol)
   Genes: pyrE

5. Orotidine-5'-phosphate decarboxylase, EC 4.1.1.23
   H+ + Orotidine 5'-phosphate -> CO2 + UMP  (cytosol)
   Genes: pyrF

6. Glutamine phosphoribosyldiphosphate amidotransferase, EC 2.4.2.14
   L-Glutamine + H2O + 5-Phospho-alpha-D-ribose 1-diphosphate -> L-Glutamate + Diphosphate + 5-Phospho-beta-D-ribosylamine  (cytosol)
   Genes: purF

7. Phosphoribosylglycinamide synthase, EC 6.3.4.13
   ATP + Glycine + 5-Phospho-beta-D-ribosylamine -> ADP + N1-(5-Phospho-D-ribosyl)glycinamide + H+ + Phosphate  (cytosol)
   Genes: purD

8. Phosphoribosylglycinamide formyltransferase, EC 2.1.2.2
   10-Formyltetrahydrofolate + N1-(5-Phospho-D-ribosyl)glycinamide -> N2-Formyl-N1-(5-phospho-D-ribosyl)glycinamide + H+ + 5,6,7,8-Tetrahydrofolate  (cytosol)
   Genes: purN

9. Phosphoribosylaminoimidazolesuccinocarboxamide synthase, EC 6.3.2.6
   5-amino-1-(5-phospho-D-ribosyl)imidazole-4-carboxylate + L-Aspartate + ATP -> (S)-2-[5-Amino-1-(5-phospho-D-ribosyl)imidazole-4-carboxamido]succinate + ADP + H+ + Phosphate  (cytosol)
   Genes: purC

10. Adenylosuccinate lyase, EC 4.3.2.2
   (S)-2-[5-Amino-1-(5-phospho-D-ribosyl)imidazole-4-carboxamido]succinate -> 5-Amino-1-(5-Phospho-D-ribosyl)imidazole-4-carboxamide + Fumarate  (cytosol)
   Genes: purB

11. Phosphoribosylaminoimidazolecarboxamide formyltransferase, EC 2.1.2.3
   10-Formyltetrahydrofolate + 5-Amino-1-(5-Phospho-D-ribosyl)imidazole-4-carboxamide -> 5-Formamido-1-(5-phospho-D-ribosyl)imidazole-4-carboxamide + 5,6,7,8-Tetrahydrofolate  (cytosol)
   Genes: purH

12. IMP cyclohydrolase, EC 2.1.2.3, 3.5.4.10
   5-Formamido-1-(5-phospho-D-ribosyl)imidazole-4-carboxamide -> H2O + IMP  (cytosol)
   Genes: purH

13. Adenylosuccinate synthase, EC 6.3.4.4
   L-Aspartate + GTP + IMP -> N6-(1,2-Dicarboxyethyl)-AMP + GDP + 2 H+ + Phosphate  (cytosol)
   Genes: purA

14. Adenylsuccinate lyase, EC 4.3.2.2
   N6-(1,2-Dicarboxyethyl)-AMP -> AMP + Fumarate  (cytosol)
   Genes: purB

15. IMP dehydrogenase, EC 1.1.1.205
   H2O + IMP + Nicotinamide adenine dinucleotide -> H+ + Nicotinamide adenine dinucleotide - reduced + Xanthosine 5'-phosphate  (cytosol)
   Genes: guaB

16. GMP synthase, EC 6.3.5.2
   ATP + L-Glutamine + H2O + Xanthosine 5'-phosphate -> AMP + L-Glutamate + GMP + 2 H+ + Diphosphate  (cytosol)
   Genes: guaA

Genes: purB, purA, purH, pyrB, pyrC, pyrK, pyrD, purF, purN, guaA, guaB, purD, purC, pyrF, pyrE